GECKO model of TFA model of The Consensus Genome-Scale Metabolic Model of Yeast (SchubertP/DeleteriousGenes): Inositol phosphate metabolism (part 3 of 4)
Organism: Saccharomyces cerevisiae S288C
322 reactions and 33 genes.

- H2O [cell envelope] + 1-phosphatidyl-1D-myo-inositol 3,5-bisphosphate (1-16:1, 2-16:1) [cell envelope] + 5.00154 Polyphosphatidylinositol phosphatase INP52 [cytoplasm] => 2 H+ [cell envelope] + phosphate [cell envelope] + 1-phosphatidyl-1D-myo-inositol 3-phosphate (1-16:1, 2-16:1) [cell envelope]. PI 3,5-P2 phosphatase (1-16:1, 2-16:1), cell envelope (iso1) (EC 3.1.3.-, 3.1.3.36), encoded by INP52 [YNL106C]. PMID 22345606.
- H2O [cell envelope] + 1-phosphatidyl-1D-myo-inositol 3-phosphate (1-16:1, 2-16:1) [cell envelope] + 5.00154 Polyphosphatidylinositol phosphatase INP52 [cytoplasm] => 2 H+ [cell envelope] + 1-phosphatidyl-1D-myo-inositol (1-16:1, 2-16:1) [cell envelope] + phosphate [cell envelope]. PI 3-P phosphatase (1-16:1, 2-16:1), cell envelope (iso1) (EC 3.1.3.-, 3.1.3.36), encoded by INP52 [YNL106C]. PMID 22345606.
- H+ + ATP + 1-phosphatidyl-1D-myo-inositol (1-16:1, 2-16:1) + 29.1105 Cargo-transport protein YPP1 + 65.5089 Phosphatidylinositol 4-kinase STT4 + 27.2256 Protein EFR3 => ADP + 1-phosphatidyl-1D-myo-inositol 4-phosphate (1-16:1, 2-16:1) in the cell envelope. phosphatidylinositol 4-kinase (1-16:1, 2-16:1), cell envelope (EC 2.7.1.67), encoded by YPP1 [YGR198W] and STT4 [YLR305C] and EFR3 [YMR212C]. PMID 22345606.
- H+ [cell envelope] + ATP [cell envelope] + 1-phosphatidyl-1D-myo-inositol 4-phosphate (1-16:1, 2-16:1) [cell envelope] + 9.25788 Phosphatidylinositol 4-phosphate 5-kinase MSS4 [nucleus] => ADP [cell envelope] + 1-phosphatidyl-1D-myo-inositol 4,5-bisphosphate (1-16:1, 2-16:1) [cell envelope]. PI 4-P 5-kinase (1-16:1, 2-16:1), cell envelope (EC 2.7.1.68), encoded by MSS4 [YDR208W]. PMID 22345606.
- 1-phosphatidyl-1D-myo-inositol 4,5-bisphosphate (1-16:1, 2-16:1) + H2O + 25.0995 Phosphatidylinositol 4,5-bisphosphate 5-phosphatase INP51 => 2 H+ + 1-phosphatidyl-1D-myo-inositol 4-phosphate (1-16:1, 2-16:1) + phosphate in the cell envelope. PI 4,5-P2 phosphatase (1-16:1, 2-16:1), cell envelope (iso1) (EC 3.1.3.-, 3.1.3.36), encoded by INP51 [YIL002C]. PMID 22345606.
- 1-phosphatidyl-1D-myo-inositol 4-phosphate (1-16:1, 2-16:1) [cell envelope] + H2O [cell envelope] + 5.00154 Polyphosphatidylinositol phosphatase INP52 [cytoplasm] => 2 H+ [cell envelope] + 1-phosphatidyl-1D-myo-inositol (1-16:1, 2-16:1) [cell envelope] + phosphate [cell envelope]. PI 4-P phosphatase (1-16:1, 2-16:1), cell envelope (iso1) (EC 3.1.3.-, 3.1.3.36), encoded by INP52 [YNL106C]. PMID 22345606.
- 1-phosphatidyl-1D-myo-inositol 4-phosphate (1-16:1, 2-16:1) [cell envelope] + H2O [cell envelope] + 3.809 Polyphosphatidylinositol phosphatase INP53 [cytoplasm] => 2 H+ [cell envelope] + 1-phosphatidyl-1D-myo-inositol (1-16:1, 2-16:1) [cell envelope] + phosphate [cell envelope]. PI 4-P phosphatase (1-16:1, 2-16:1), cell envelope (iso2) (EC 3.1.3.-, 3.1.3.36), encoded by INP53 [YOR109W]. PMID 22345606.
- 1-phosphatidyl-1D-myo-inositol 4,5-bisphosphate (1-16:1, 2-16:1) [cell envelope] + H2O [cell envelope] + 5.00154 Polyphosphatidylinositol phosphatase INP52 [cytoplasm] => 2 H+ [cell envelope] + 1-phosphatidyl-1D-myo-inositol 4-phosphate (1-16:1, 2-16:1) [cell envelope] + phosphate [cell envelope]. PI 4,5-P2 phosphatase (1-16:1, 2-16:1), cell envelope (iso2) (EC 3.1.3.-, 3.1.3.36), encoded by INP52 [YNL106C]. PMID 22345606.
- 1-phosphatidyl-1D-myo-inositol 4,5-bisphosphate (1-16:1, 2-16:1) [cell envelope] + H2O [cell envelope] + 3.809 Polyphosphatidylinositol phosphatase INP53 [cytoplasm] => 2 H+ [cell envelope] + 1-phosphatidyl-1D-myo-inositol 4-phosphate (1-16:1, 2-16:1) [cell envelope] + phosphate [cell envelope]. PI 4,5-P2 phosphatase (1-16:1, 2-16:1), cell envelope (iso3) (EC 3.1.3.-, 3.1.3.36), encoded by INP53 [YOR109W]. PMID 22345606.
- H2O [cell envelope] + 1-phosphatidyl-1D-myo-inositol 3-phosphate (1-16:1, 2-16:1) [cell envelope] + 3.809 Polyphosphatidylinositol phosphatase INP53 [cytoplasm] => 2 H+ [cell envelope] + 1-phosphatidyl-1D-myo-inositol (1-16:1, 2-16:1) [cell envelope] + phosphate [cell envelope]. PI 3-P phosphatase (1-16:1, 2-16:1), cell envelope (iso2) (EC 3.1.3.-, 3.1.3.36), encoded by INP53 [YOR109W]. PMID 22345606.
- H2O [cell envelope] + 1-phosphatidyl-1D-myo-inositol 3,5-bisphosphate (1-16:1, 2-16:1) [cell envelope] + 3.809 Polyphosphatidylinositol phosphatase INP53 [cytoplasm] => 2 H+ [cell envelope] + phosphate [cell envelope] + 1-phosphatidyl-1D-myo-inositol 3-phosphate (1-16:1, 2-16:1) [cell envelope]. PI 3,5-P2 phosphatase (1-16:1, 2-16:1), cell envelope (iso2) (EC 3.1.3.-, 3.1.3.36), encoded by INP53 [YOR109W]. PMID 22345606.
- H2O [cell envelope] + 1-phosphatidyl-1D-myo-inositol 3,5-bisphosphate (1-18:0, 2-16:1) [cell envelope] + 5.00154 Polyphosphatidylinositol phosphatase INP52 [cytoplasm] => 2 H+ [cell envelope] + phosphate [cell envelope] + 1-phosphatidyl-1D-myo-inositol 3-phosphate (1-18:0, 2-16:1) [cell envelope]. PI 3,5-P2 phosphatase (1-18:0, 2-16:1), cell envelope (iso1) (EC 3.1.3.-, 3.1.3.36), encoded by INP52 [YNL106C]. PMID 22345606.
- H2O [cell envelope] + 1-phosphatidyl-1D-myo-inositol 3-phosphate (1-18:0, 2-16:1) [cell envelope] + 5.00154 Polyphosphatidylinositol phosphatase INP52 [cytoplasm] => 2 H+ [cell envelope] + 1-phosphatidyl-1D-myo-inositol (1-18:0, 2-16:1) [cell envelope] + phosphate [cell envelope]. PI 3-P phosphatase (1-18:0, 2-16:1), cell envelope (iso1) (EC 3.1.3.-, 3.1.3.36), encoded by INP52 [YNL106C]. PMID 22345606.
- H+ + ATP + 1-phosphatidyl-1D-myo-inositol (1-18:0, 2-16:1) + 29.1105 Cargo-transport protein YPP1 + 65.5089 Phosphatidylinositol 4-kinase STT4 + 27.2256 Protein EFR3 => ADP + 1-phosphatidyl-1D-myo-inositol 4-phosphate (1-18:0, 2-16:1) in the cell envelope. phosphatidylinositol 4-kinase (1-18:0, 2-16:1), cell envelope (EC 2.7.1.67), encoded by YPP1 [YGR198W] and STT4 [YLR305C] and EFR3 [YMR212C]. PMID 22345606.
- H+ [cell envelope] + ATP [cell envelope] + 1-phosphatidyl-1D-myo-inositol 4-phosphate (1-18:0, 2-16:1) [cell envelope] + 9.25788 Phosphatidylinositol 4-phosphate 5-kinase MSS4 [nucleus] => ADP [cell envelope] + 1-phosphatidyl-1D-myo-inositol 4,5-bisphosphate (1-18:0, 2-16:1) [cell envelope]. PI 4-P 5-kinase (1-18:0, 2-16:1), cell envelope (EC 2.7.1.68), encoded by MSS4 [YDR208W]. PMID 22345606.
- 1-phosphatidyl-1D-myo-inositol 4,5-bisphosphate (1-18:0, 2-16:1) + H2O + 25.0995 Phosphatidylinositol 4,5-bisphosphate 5-phosphatase INP51 => 2 H+ + 1-phosphatidyl-1D-myo-inositol 4-phosphate (1-18:0, 2-16:1) + phosphate in the cell envelope. PI 4,5-P2 phosphatase (1-18:0, 2-16:1), cell envelope (iso1) (EC 3.1.3.-, 3.1.3.36), encoded by INP51 [YIL002C]. PMID 22345606.
- 1-phosphatidyl-1D-myo-inositol 4-phosphate (1-18:0, 2-16:1) [cell envelope] + H2O [cell envelope] + 5.00154 Polyphosphatidylinositol phosphatase INP52 [cytoplasm] => 2 H+ [cell envelope] + 1-phosphatidyl-1D-myo-inositol (1-18:0, 2-16:1) [cell envelope] + phosphate [cell envelope]. PI 4-P phosphatase (1-18:0, 2-16:1), cell envelope (iso1) (EC 3.1.3.-, 3.1.3.36), encoded by INP52 [YNL106C]. PMID 22345606.
- 1-phosphatidyl-1D-myo-inositol 4-phosphate (1-18:0, 2-16:1) [cell envelope] + H2O [cell envelope] + 3.809 Polyphosphatidylinositol phosphatase INP53 [cytoplasm] => 2 H+ [cell envelope] + 1-phosphatidyl-1D-myo-inositol (1-18:0, 2-16:1) [cell envelope] + phosphate [cell envelope]. PI 4-P phosphatase (1-18:0, 2-16:1), cell envelope (iso2) (EC 3.1.3.-, 3.1.3.36), encoded by INP53 [YOR109W]. PMID 22345606.
- 1-phosphatidyl-1D-myo-inositol 4,5-bisphosphate (1-18:0, 2-16:1) [cell envelope] + H2O [cell envelope] + 5.00154 Polyphosphatidylinositol phosphatase INP52 [cytoplasm] => 2 H+ [cell envelope] + 1-phosphatidyl-1D-myo-inositol 4-phosphate (1-18:0, 2-16:1) [cell envelope] + phosphate [cell envelope]. PI 4,5-P2 phosphatase (1-18:0, 2-16:1), cell envelope (iso2) (EC 3.1.3.-, 3.1.3.36), encoded by INP52 [YNL106C]. PMID 22345606.
- 1-phosphatidyl-1D-myo-inositol 4,5-bisphosphate (1-18:0, 2-16:1) [cell envelope] + H2O [cell envelope] + 3.809 Polyphosphatidylinositol phosphatase INP53 [cytoplasm] => 2 H+ [cell envelope] + 1-phosphatidyl-1D-myo-inositol 4-phosphate (1-18:0, 2-16:1) [cell envelope] + phosphate [cell envelope]. PI 4,5-P2 phosphatase (1-18:0, 2-16:1), cell envelope (iso3) (EC 3.1.3.-, 3.1.3.36), encoded by INP53 [YOR109W]. PMID 22345606.
- H2O [cell envelope] + 1-phosphatidyl-1D-myo-inositol 3-phosphate (1-18:0, 2-16:1) [cell envelope] + 3.809 Polyphosphatidylinositol phosphatase INP53 [cytoplasm] => 2 H+ [cell envelope] + 1-phosphatidyl-1D-myo-inositol (1-18:0, 2-16:1) [cell envelope] + phosphate [cell envelope]. PI 3-P phosphatase (1-18:0, 2-16:1), cell envelope (iso2) (EC 3.1.3.-, 3.1.3.36), encoded by INP53 [YOR109W]. PMID 22345606.
- H2O [cell envelope] + 1-phosphatidyl-1D-myo-inositol 3,5-bisphosphate (1-18:0, 2-16:1) [cell envelope] + 3.809 Polyphosphatidylinositol phosphatase INP53 [cytoplasm] => 2 H+ [cell envelope] + phosphate [cell envelope] + 1-phosphatidyl-1D-myo-inositol 3-phosphate (1-18:0, 2-16:1) [cell envelope]. PI 3,5-P2 phosphatase (1-18:0, 2-16:1), cell envelope (iso2) (EC 3.1.3.-, 3.1.3.36), encoded by INP53 [YOR109W]. PMID 22345606.
- H2O [cell envelope] + 1-phosphatidyl-1D-myo-inositol 3,5-bisphosphate (1-18:1, 2-16:1) [cell envelope] + 5.00154 Polyphosphatidylinositol phosphatase INP52 [cytoplasm] => 2 H+ [cell envelope] + phosphate [cell envelope] + 1-phosphatidyl-1D-myo-inositol 3-phosphate (1-18:1, 2-16:1) [cell envelope]. PI 3,5-P2 phosphatase (1-18:1, 2-16:1), cell envelope (iso1) (EC 3.1.3.-, 3.1.3.36), encoded by INP52 [YNL106C]. PMID 22345606.
- H2O [cell envelope] + 1-phosphatidyl-1D-myo-inositol 3-phosphate (1-18:1, 2-16:1) [cell envelope] + 5.00154 Polyphosphatidylinositol phosphatase INP52 [cytoplasm] => 2 H+ [cell envelope] + 1-phosphatidyl-1D-myo-inositol (1-18:1, 2-16:1) [cell envelope] + phosphate [cell envelope]. PI 3-P phosphatase (1-18:1, 2-16:1), cell envelope (iso1) (EC 3.1.3.-, 3.1.3.36), encoded by INP52 [YNL106C]. PMID 22345606.
- H+ + ATP + 1-phosphatidyl-1D-myo-inositol (1-18:1, 2-16:1) + 29.1105 Cargo-transport protein YPP1 + 65.5089 Phosphatidylinositol 4-kinase STT4 + 27.2256 Protein EFR3 => ADP + 1-phosphatidyl-1D-myo-inositol 4-phosphate (1-18:1, 2-16:1) in the cell envelope. phosphatidylinositol 4-kinase (1-18:1, 2-16:1), cell envelope (EC 2.7.1.67), encoded by YPP1 [YGR198W] and STT4 [YLR305C] and EFR3 [YMR212C]. PMID 22345606.
- H+ [cell envelope] + ATP [cell envelope] + 1-phosphatidyl-1D-myo-inositol 4-phosphate (1-18:1, 2-16:1) [cell envelope] + 9.25788 Phosphatidylinositol 4-phosphate 5-kinase MSS4 [nucleus] => ADP [cell envelope] + 1-phosphatidyl-1D-myo-inositol 4,5-bisphosphate (1-18:1, 2-16:1) [cell envelope]. PI 4-P 5-kinase (1-18:1, 2-16:1), cell envelope (EC 2.7.1.68), encoded by MSS4 [YDR208W]. PMID 22345606.
- 1-phosphatidyl-1D-myo-inositol 4,5-bisphosphate (1-18:1, 2-16:1) + H2O + 25.0995 Phosphatidylinositol 4,5-bisphosphate 5-phosphatase INP51 => 2 H+ + 1-phosphatidyl-1D-myo-inositol 4-phosphate (1-18:1, 2-16:1) + phosphate in the cell envelope. PI 4,5-P2 phosphatase (1-18:1, 2-16:1), cell envelope (iso1) (EC 3.1.3.-, 3.1.3.36), encoded by INP51 [YIL002C]. PMID 22345606.
- 1-phosphatidyl-1D-myo-inositol 4-phosphate (1-18:1, 2-16:1) [cell envelope] + H2O [cell envelope] + 5.00154 Polyphosphatidylinositol phosphatase INP52 [cytoplasm] => 2 H+ [cell envelope] + 1-phosphatidyl-1D-myo-inositol (1-18:1, 2-16:1) [cell envelope] + phosphate [cell envelope]. PI 4-P phosphatase (1-18:1, 2-16:1), cell envelope (iso1) (EC 3.1.3.-, 3.1.3.36), encoded by INP52 [YNL106C]. PMID 22345606.
- 1-phosphatidyl-1D-myo-inositol 4-phosphate (1-18:1, 2-16:1) [cell envelope] + H2O [cell envelope] + 3.809 Polyphosphatidylinositol phosphatase INP53 [cytoplasm] => 2 H+ [cell envelope] + 1-phosphatidyl-1D-myo-inositol (1-18:1, 2-16:1) [cell envelope] + phosphate [cell envelope]. PI 4-P phosphatase (1-18:1, 2-16:1), cell envelope (iso2) (EC 3.1.3.-, 3.1.3.36), encoded by INP53 [YOR109W]. PMID 22345606.
- 1-phosphatidyl-1D-myo-inositol 4,5-bisphosphate (1-18:1, 2-16:1) [cell envelope] + H2O [cell envelope] + 5.00154 Polyphosphatidylinositol phosphatase INP52 [cytoplasm] => 2 H+ [cell envelope] + 1-phosphatidyl-1D-myo-inositol 4-phosphate (1-18:1, 2-16:1) [cell envelope] + phosphate [cell envelope]. PI 4,5-P2 phosphatase (1-18:1, 2-16:1), cell envelope (iso2) (EC 3.1.3.-, 3.1.3.36), encoded by INP52 [YNL106C]. PMID 22345606.
- 1-phosphatidyl-1D-myo-inositol 4,5-bisphosphate (1-18:1, 2-16:1) [cell envelope] + H2O [cell envelope] + 3.809 Polyphosphatidylinositol phosphatase INP53 [cytoplasm] => 2 H+ [cell envelope] + 1-phosphatidyl-1D-myo-inositol 4-phosphate (1-18:1, 2-16:1) [cell envelope] + phosphate [cell envelope]. PI 4,5-P2 phosphatase (1-18:1, 2-16:1), cell envelope (iso3) (EC 3.1.3.-, 3.1.3.36), encoded by INP53 [YOR109W]. PMID 22345606.
- H2O [cell envelope] + 1-phosphatidyl-1D-myo-inositol 3-phosphate (1-18:1, 2-16:1) [cell envelope] + 3.809 Polyphosphatidylinositol phosphatase INP53 [cytoplasm] => 2 H+ [cell envelope] + 1-phosphatidyl-1D-myo-inositol (1-18:1, 2-16:1) [cell envelope] + phosphate [cell envelope]. PI 3-P phosphatase (1-18:1, 2-16:1), cell envelope (iso2) (EC 3.1.3.-, 3.1.3.36), encoded by INP53 [YOR109W]. PMID 22345606.
- H2O [cell envelope] + 1-phosphatidyl-1D-myo-inositol 3,5-bisphosphate (1-18:1, 2-16:1) [cell envelope] + 3.809 Polyphosphatidylinositol phosphatase INP53 [cytoplasm] => 2 H+ [cell envelope] + phosphate [cell envelope] + 1-phosphatidyl-1D-myo-inositol 3-phosphate (1-18:1, 2-16:1) [cell envelope]. PI 3,5-P2 phosphatase (1-18:1, 2-16:1), cell envelope (iso2) (EC 3.1.3.-, 3.1.3.36), encoded by INP53 [YOR109W]. PMID 22345606.
- H2O [cell envelope] + 1-phosphatidyl-1D-myo-inositol 3,5-bisphosphate (1-16:0, 2-18:1) [cell envelope] + 5.00154 Polyphosphatidylinositol phosphatase INP52 [cytoplasm] => 2 H+ [cell envelope] + phosphate [cell envelope] + 1-phosphatidyl-1D-myo-inositol 3-phosphate (1-16:0, 2-18:1) [cell envelope]. PI 3,5-P2 phosphatase (1-16:0, 2-18:1), cell envelope (iso1) (EC 3.1.3.-, 3.1.3.36), encoded by INP52 [YNL106C]. PMID 22345606.
- H2O [cell envelope] + 1-phosphatidyl-1D-myo-inositol 3-phosphate (1-16:0, 2-18:1) [cell envelope] + 5.00154 Polyphosphatidylinositol phosphatase INP52 [cytoplasm] => 2 H+ [cell envelope] + 1-phosphatidyl-1D-myo-inositol (1-16:0, 2-18:1) [cell envelope] + phosphate [cell envelope]. PI 3-P phosphatase (1-16:0, 2-18:1), cell envelope (iso1) (EC 3.1.3.-, 3.1.3.36), encoded by INP52 [YNL106C]. PMID 22345606.
- H+ + ATP + 1-phosphatidyl-1D-myo-inositol (1-16:0, 2-18:1) + 29.1105 Cargo-transport protein YPP1 + 65.5089 Phosphatidylinositol 4-kinase STT4 + 27.2256 Protein EFR3 => ADP + 1-phosphatidyl-1D-myo-inositol 4-phosphate (1-16:0, 2-18:1) in the cell envelope. phosphatidylinositol 4-kinase (1-16:0, 2-18:1), cell envelope (EC 2.7.1.67), encoded by YPP1 [YGR198W] and STT4 [YLR305C] and EFR3 [YMR212C]. PMID 22345606.
- H+ [cell envelope] + ATP [cell envelope] + 1-phosphatidyl-1D-myo-inositol 4-phosphate (1-16:0, 2-18:1) [cell envelope] + 9.25788 Phosphatidylinositol 4-phosphate 5-kinase MSS4 [nucleus] => ADP [cell envelope] + 1-phosphatidyl-1D-myo-inositol 4,5-bisphosphate (1-16:0, 2-18:1) [cell envelope]. PI 4-P 5-kinase (1-16:0, 2-18:1), cell envelope (EC 2.7.1.68), encoded by MSS4 [YDR208W]. PMID 22345606.
- 1-phosphatidyl-1D-myo-inositol 4,5-bisphosphate (1-16:0, 2-18:1) + H2O + 25.0995 Phosphatidylinositol 4,5-bisphosphate 5-phosphatase INP51 => 2 H+ + 1-phosphatidyl-1D-myo-inositol 4-phosphate (1-16:0, 2-18:1) + phosphate in the cell envelope. PI 4,5-P2 phosphatase (1-16:0, 2-18:1), cell envelope (iso1) (EC 3.1.3.-, 3.1.3.36), encoded by INP51 [YIL002C]. PMID 22345606.
- 1-phosphatidyl-1D-myo-inositol 4-phosphate (1-16:0, 2-18:1) [cell envelope] + H2O [cell envelope] + 5.00154 Polyphosphatidylinositol phosphatase INP52 [cytoplasm] => 2 H+ [cell envelope] + 1-phosphatidyl-1D-myo-inositol (1-16:0, 2-18:1) [cell envelope] + phosphate [cell envelope]. PI 4-P phosphatase (1-16:0, 2-18:1), cell envelope (iso1) (EC 3.1.3.-, 3.1.3.36), encoded by INP52 [YNL106C]. PMID 22345606.
- 1-phosphatidyl-1D-myo-inositol 4-phosphate (1-16:0, 2-18:1) [cell envelope] + H2O [cell envelope] + 3.809 Polyphosphatidylinositol phosphatase INP53 [cytoplasm] => 2 H+ [cell envelope] + 1-phosphatidyl-1D-myo-inositol (1-16:0, 2-18:1) [cell envelope] + phosphate [cell envelope]. PI 4-P phosphatase (1-16:0, 2-18:1), cell envelope (iso2) (EC 3.1.3.-, 3.1.3.36), encoded by INP53 [YOR109W]. PMID 22345606.
- 1-phosphatidyl-1D-myo-inositol 4,5-bisphosphate (1-16:0, 2-18:1) [cell envelope] + H2O [cell envelope] + 5.00154 Polyphosphatidylinositol phosphatase INP52 [cytoplasm] => 2 H+ [cell envelope] + 1-phosphatidyl-1D-myo-inositol 4-phosphate (1-16:0, 2-18:1) [cell envelope] + phosphate [cell envelope]. PI 4,5-P2 phosphatase (1-16:0, 2-18:1), cell envelope (iso2) (EC 3.1.3.-, 3.1.3.36), encoded by INP52 [YNL106C]. PMID 22345606.
- 1-phosphatidyl-1D-myo-inositol 4,5-bisphosphate (1-16:0, 2-18:1) [cell envelope] + H2O [cell envelope] + 3.809 Polyphosphatidylinositol phosphatase INP53 [cytoplasm] => 2 H+ [cell envelope] + 1-phosphatidyl-1D-myo-inositol 4-phosphate (1-16:0, 2-18:1) [cell envelope] + phosphate [cell envelope]. PI 4,5-P2 phosphatase (1-16:0, 2-18:1), cell envelope (iso3) (EC 3.1.3.-, 3.1.3.36), encoded by INP53 [YOR109W]. PMID 22345606.
- H2O [cell envelope] + 1-phosphatidyl-1D-myo-inositol 3-phosphate (1-16:0, 2-18:1) [cell envelope] + 3.809 Polyphosphatidylinositol phosphatase INP53 [cytoplasm] => 2 H+ [cell envelope] + 1-phosphatidyl-1D-myo-inositol (1-16:0, 2-18:1) [cell envelope] + phosphate [cell envelope]. PI 3-P phosphatase (1-16:0, 2-18:1), cell envelope (iso2) (EC 3.1.3.-, 3.1.3.36), encoded by INP53 [YOR109W]. PMID 22345606.
- H2O [cell envelope] + 1-phosphatidyl-1D-myo-inositol 3,5-bisphosphate (1-16:0, 2-18:1) [cell envelope] + 3.809 Polyphosphatidylinositol phosphatase INP53 [cytoplasm] => 2 H+ [cell envelope] + phosphate [cell envelope] + 1-phosphatidyl-1D-myo-inositol 3-phosphate (1-16:0, 2-18:1) [cell envelope]. PI 3,5-P2 phosphatase (1-16:0, 2-18:1), cell envelope (iso2) (EC 3.1.3.-, 3.1.3.36), encoded by INP53 [YOR109W]. PMID 22345606.
- H2O [cell envelope] + 1-phosphatidyl-1D-myo-inositol 3,5-bisphosphate (1-16:1, 2-18:1) [cell envelope] + 5.00154 Polyphosphatidylinositol phosphatase INP52 [cytoplasm] => 2 H+ [cell envelope] + phosphate [cell envelope] + 1-phosphatidyl-1D-myo-inositol 3-phosphate (1-16:1, 2-18:1) [cell envelope]. PI 3,5-P2 phosphatase (1-16:1, 2-18:1), cell envelope (iso1) (EC 3.1.3.-, 3.1.3.36), encoded by INP52 [YNL106C]. PMID 22345606.
- H2O [cell envelope] + 1-phosphatidyl-1D-myo-inositol 3-phosphate (1-16:1, 2-18:1) [cell envelope] + 5.00154 Polyphosphatidylinositol phosphatase INP52 [cytoplasm] => 2 H+ [cell envelope] + 1-phosphatidyl-1D-myo-inositol (1-16:1, 2-18:1) [cell envelope] + phosphate [cell envelope]. PI 3-P phosphatase (1-16:1, 2-18:1), cell envelope (iso1) (EC 3.1.3.-, 3.1.3.36), encoded by INP52 [YNL106C]. PMID 22345606.
- H+ + ATP + 1-phosphatidyl-1D-myo-inositol (1-16:1, 2-18:1) + 29.1105 Cargo-transport protein YPP1 + 65.5089 Phosphatidylinositol 4-kinase STT4 + 27.2256 Protein EFR3 => ADP + 1-phosphatidyl-1D-myo-inositol 4-phosphate (1-16:1, 2-18:1) in the cell envelope. phosphatidylinositol 4-kinase (1-16:1, 2-18:1), cell envelope (EC 2.7.1.67), encoded by YPP1 [YGR198W] and STT4 [YLR305C] and EFR3 [YMR212C]. PMID 22345606.
- H+ [cell envelope] + ATP [cell envelope] + 1-phosphatidyl-1D-myo-inositol 4-phosphate (1-16:1, 2-18:1) [cell envelope] + 9.25788 Phosphatidylinositol 4-phosphate 5-kinase MSS4 [nucleus] => ADP [cell envelope] + 1-phosphatidyl-1D-myo-inositol 4,5-bisphosphate (1-16:1, 2-18:1) [cell envelope]. PI 4-P 5-kinase (1-16:1, 2-18:1), cell envelope (EC 2.7.1.68), encoded by MSS4 [YDR208W]. PMID 22345606.
- 1-phosphatidyl-1D-myo-inositol 4,5-bisphosphate (1-16:1, 2-18:1) + H2O + 25.0995 Phosphatidylinositol 4,5-bisphosphate 5-phosphatase INP51 => 2 H+ + 1-phosphatidyl-1D-myo-inositol 4-phosphate (1-16:1, 2-18:1) + phosphate in the cell envelope. PI 4,5-P2 phosphatase (1-16:1, 2-18:1), cell envelope (iso1) (EC 3.1.3.-, 3.1.3.36), encoded by INP51 [YIL002C]. PMID 22345606.
- 1-phosphatidyl-1D-myo-inositol 4-phosphate (1-16:1, 2-18:1) [cell envelope] + H2O [cell envelope] + 5.00154 Polyphosphatidylinositol phosphatase INP52 [cytoplasm] => 2 H+ [cell envelope] + 1-phosphatidyl-1D-myo-inositol (1-16:1, 2-18:1) [cell envelope] + phosphate [cell envelope]. PI 4-P phosphatase (1-16:1, 2-18:1), cell envelope (iso1) (EC 3.1.3.-, 3.1.3.36), encoded by INP52 [YNL106C]. PMID 22345606.
- 1-phosphatidyl-1D-myo-inositol 4-phosphate (1-16:1, 2-18:1) [cell envelope] + H2O [cell envelope] + 3.809 Polyphosphatidylinositol phosphatase INP53 [cytoplasm] => 2 H+ [cell envelope] + 1-phosphatidyl-1D-myo-inositol (1-16:1, 2-18:1) [cell envelope] + phosphate [cell envelope]. PI 4-P phosphatase (1-16:1, 2-18:1), cell envelope (iso2) (EC 3.1.3.-, 3.1.3.36), encoded by INP53 [YOR109W]. PMID 22345606.
- 1-phosphatidyl-1D-myo-inositol 4,5-bisphosphate (1-16:1, 2-18:1) [cell envelope] + H2O [cell envelope] + 5.00154 Polyphosphatidylinositol phosphatase INP52 [cytoplasm] => 2 H+ [cell envelope] + 1-phosphatidyl-1D-myo-inositol 4-phosphate (1-16:1, 2-18:1) [cell envelope] + phosphate [cell envelope]. PI 4,5-P2 phosphatase (1-16:1, 2-18:1), cell envelope (iso2) (EC 3.1.3.-, 3.1.3.36), encoded by INP52 [YNL106C]. PMID 22345606.
- 1-phosphatidyl-1D-myo-inositol 4,5-bisphosphate (1-16:1, 2-18:1) [cell envelope] + H2O [cell envelope] + 3.809 Polyphosphatidylinositol phosphatase INP53 [cytoplasm] => 2 H+ [cell envelope] + 1-phosphatidyl-1D-myo-inositol 4-phosphate (1-16:1, 2-18:1) [cell envelope] + phosphate [cell envelope]. PI 4,5-P2 phosphatase (1-16:1, 2-18:1), cell envelope (iso3) (EC 3.1.3.-, 3.1.3.36), encoded by INP53 [YOR109W]. PMID 22345606.
- H2O [cell envelope] + 1-phosphatidyl-1D-myo-inositol 3-phosphate (1-16:1, 2-18:1) [cell envelope] + 3.809 Polyphosphatidylinositol phosphatase INP53 [cytoplasm] => 2 H+ [cell envelope] + 1-phosphatidyl-1D-myo-inositol (1-16:1, 2-18:1) [cell envelope] + phosphate [cell envelope]. PI 3-P phosphatase (1-16:1, 2-18:1), cell envelope (iso2) (EC 3.1.3.-, 3.1.3.36), encoded by INP53 [YOR109W]. PMID 22345606.
- H2O [cell envelope] + 1-phosphatidyl-1D-myo-inositol 3,5-bisphosphate (1-16:1, 2-18:1) [cell envelope] + 3.809 Polyphosphatidylinositol phosphatase INP53 [cytoplasm] => 2 H+ [cell envelope] + phosphate [cell envelope] + 1-phosphatidyl-1D-myo-inositol 3-phosphate (1-16:1, 2-18:1) [cell envelope]. PI 3,5-P2 phosphatase (1-16:1, 2-18:1), cell envelope (iso2) (EC 3.1.3.-, 3.1.3.36), encoded by INP53 [YOR109W]. PMID 22345606.
- H2O [cell envelope] + 1-phosphatidyl-1D-myo-inositol 3,5-bisphosphate (1-18:0, 2-18:1) [cell envelope] + 5.00154 Polyphosphatidylinositol phosphatase INP52 [cytoplasm] => 2 H+ [cell envelope] + phosphate [cell envelope] + 1-phosphatidyl-1D-myo-inositol 3-phosphate (1-18:0, 2-18:1) [cell envelope]. PI 3,5-P2 phosphatase (1-18:0, 2-18:1), cell envelope (iso1) (EC 3.1.3.-, 3.1.3.36), encoded by INP52 [YNL106C]. PMID 22345606.
- H2O [cell envelope] + 1-phosphatidyl-1D-myo-inositol 3-phosphate (1-18:0, 2-18:1) [cell envelope] + 5.00154 Polyphosphatidylinositol phosphatase INP52 [cytoplasm] => 2 H+ [cell envelope] + 1-phosphatidyl-1D-myo-inositol (1-18:0, 2-18:1) [cell envelope] + phosphate [cell envelope]. PI 3-P phosphatase (1-18:0, 2-18:1), cell envelope (iso1) (EC 3.1.3.-, 3.1.3.36), encoded by INP52 [YNL106C]. PMID 22345606.
- H+ + ATP + 1-phosphatidyl-1D-myo-inositol (1-18:0, 2-18:1) + 29.1105 Cargo-transport protein YPP1 + 65.5089 Phosphatidylinositol 4-kinase STT4 + 27.2256 Protein EFR3 => ADP + 1-phosphatidyl-1D-myo-inositol 4-phosphate (1-18:0, 2-18:1) in the cell envelope. phosphatidylinositol 4-kinase (1-18:0, 2-18:1), cell envelope (EC 2.7.1.67), encoded by YPP1 [YGR198W] and STT4 [YLR305C] and EFR3 [YMR212C]. PMID 22345606.
- H+ [cell envelope] + ATP [cell envelope] + 1-phosphatidyl-1D-myo-inositol 4-phosphate (1-18:0, 2-18:1) [cell envelope] + 9.25788 Phosphatidylinositol 4-phosphate 5-kinase MSS4 [nucleus] => ADP [cell envelope] + 1-phosphatidyl-1D-myo-inositol 4,5-bisphosphate (1-18:0, 2-18:1) [cell envelope]. PI 4-P 5-kinase (1-18:0, 2-18:1), cell envelope (EC 2.7.1.68), encoded by MSS4 [YDR208W]. PMID 22345606.
- 1-phosphatidyl-1D-myo-inositol 4,5-bisphosphate (1-18:0, 2-18:1) + H2O + 25.0995 Phosphatidylinositol 4,5-bisphosphate 5-phosphatase INP51 => 2 H+ + 1-phosphatidyl-1D-myo-inositol 4-phosphate (1-18:0, 2-18:1) + phosphate in the cell envelope. PI 4,5-P2 phosphatase (1-18:0, 2-18:1), cell envelope (iso1) (EC 3.1.3.-, 3.1.3.36), encoded by INP51 [YIL002C]. PMID 22345606.
- 1-phosphatidyl-1D-myo-inositol 4-phosphate (1-18:0, 2-18:1) [cell envelope] + H2O [cell envelope] + 5.00154 Polyphosphatidylinositol phosphatase INP52 [cytoplasm] => 2 H+ [cell envelope] + 1-phosphatidyl-1D-myo-inositol (1-18:0, 2-18:1) [cell envelope] + phosphate [cell envelope]. PI 4-P phosphatase (1-18:0, 2-18:1), cell envelope (iso1) (EC 3.1.3.-, 3.1.3.36), encoded by INP52 [YNL106C]. PMID 22345606.
- 1-phosphatidyl-1D-myo-inositol 4-phosphate (1-18:0, 2-18:1) [cell envelope] + H2O [cell envelope] + 3.809 Polyphosphatidylinositol phosphatase INP53 [cytoplasm] => 2 H+ [cell envelope] + 1-phosphatidyl-1D-myo-inositol (1-18:0, 2-18:1) [cell envelope] + phosphate [cell envelope]. PI 4-P phosphatase (1-18:0, 2-18:1), cell envelope (iso2) (EC 3.1.3.-, 3.1.3.36), encoded by INP53 [YOR109W]. PMID 22345606.
- 1-phosphatidyl-1D-myo-inositol 4,5-bisphosphate (1-18:0, 2-18:1) [cell envelope] + H2O [cell envelope] + 5.00154 Polyphosphatidylinositol phosphatase INP52 [cytoplasm] => 2 H+ [cell envelope] + 1-phosphatidyl-1D-myo-inositol 4-phosphate (1-18:0, 2-18:1) [cell envelope] + phosphate [cell envelope]. PI 4,5-P2 phosphatase (1-18:0, 2-18:1), cell envelope (iso2) (EC 3.1.3.-, 3.1.3.36), encoded by INP52 [YNL106C]. PMID 22345606.
- 1-phosphatidyl-1D-myo-inositol 4,5-bisphosphate (1-18:0, 2-18:1) [cell envelope] + H2O [cell envelope] + 3.809 Polyphosphatidylinositol phosphatase INP53 [cytoplasm] => 2 H+ [cell envelope] + 1-phosphatidyl-1D-myo-inositol 4-phosphate (1-18:0, 2-18:1) [cell envelope] + phosphate [cell envelope]. PI 4,5-P2 phosphatase (1-18:0, 2-18:1), cell envelope (iso3) (EC 3.1.3.-, 3.1.3.36), encoded by INP53 [YOR109W]. PMID 22345606.
- H2O [cell envelope] + 1-phosphatidyl-1D-myo-inositol 3-phosphate (1-18:0, 2-18:1) [cell envelope] + 3.809 Polyphosphatidylinositol phosphatase INP53 [cytoplasm] => 2 H+ [cell envelope] + 1-phosphatidyl-1D-myo-inositol (1-18:0, 2-18:1) [cell envelope] + phosphate [cell envelope]. PI 3-P phosphatase (1-18:0, 2-18:1), cell envelope (iso2) (EC 3.1.3.-, 3.1.3.36), encoded by INP53 [YOR109W]. PMID 22345606.
- H2O [cell envelope] + 1-phosphatidyl-1D-myo-inositol 3,5-bisphosphate (1-18:0, 2-18:1) [cell envelope] + 3.809 Polyphosphatidylinositol phosphatase INP53 [cytoplasm] => 2 H+ [cell envelope] + phosphate [cell envelope] + 1-phosphatidyl-1D-myo-inositol 3-phosphate (1-18:0, 2-18:1) [cell envelope]. PI 3,5-P2 phosphatase (1-18:0, 2-18:1), cell envelope (iso2) (EC 3.1.3.-, 3.1.3.36), encoded by INP53 [YOR109W]. PMID 22345606.
- H2O [cell envelope] + 1-phosphatidyl-1D-myo-inositol 3,5-bisphosphate (1-18:1, 2-18:1) [cell envelope] + 5.00154 Polyphosphatidylinositol phosphatase INP52 [cytoplasm] => 2 H+ [cell envelope] + phosphate [cell envelope] + 1-phosphatidyl-1D-myo-inositol 3-phosphate (1-18:1, 2-18:1) [cell envelope]. PI 3,5-P2 phosphatase (1-18:1, 2-18:1), cell envelope (iso1) (EC 3.1.3.-, 3.1.3.36), encoded by INP52 [YNL106C]. PMID 22345606.
- H2O [cell envelope] + 1-phosphatidyl-1D-myo-inositol 3-phosphate (1-18:1, 2-18:1) [cell envelope] + 5.00154 Polyphosphatidylinositol phosphatase INP52 [cytoplasm] => 2 H+ [cell envelope] + 1-phosphatidyl-1D-myo-inositol (1-18:1, 2-18:1) [cell envelope] + phosphate [cell envelope]. PI 3-P phosphatase (1-18:1, 2-18:1), cell envelope (iso1) (EC 3.1.3.-, 3.1.3.36), encoded by INP52 [YNL106C]. PMID 22345606.
- H+ + ATP + 1-phosphatidyl-1D-myo-inositol (1-18:1, 2-18:1) + 29.1105 Cargo-transport protein YPP1 + 65.5089 Phosphatidylinositol 4-kinase STT4 + 27.2256 Protein EFR3 => ADP + 1-phosphatidyl-1D-myo-inositol 4-phosphate (1-18:1, 2-18:1) in the cell envelope. phosphatidylinositol 4-kinase (1-18:1, 2-18:1), cell envelope (EC 2.7.1.67), encoded by YPP1 [YGR198W] and STT4 [YLR305C] and EFR3 [YMR212C]. PMID 22345606.
- H+ [cell envelope] + ATP [cell envelope] + 1-phosphatidyl-1D-myo-inositol 4-phosphate (1-18:1, 2-18:1) [cell envelope] + 9.25788 Phosphatidylinositol 4-phosphate 5-kinase MSS4 [nucleus] => ADP [cell envelope] + 1-phosphatidyl-1D-myo-inositol 4,5-bisphosphate (1-18:1, 2-18:1) [cell envelope]. PI 4-P 5-kinase (1-18:1, 2-18:1), cell envelope (EC 2.7.1.68), encoded by MSS4 [YDR208W]. PMID 22345606.
- 1-phosphatidyl-1D-myo-inositol 4,5-bisphosphate (1-18:1, 2-18:1) + H2O + 25.0995 Phosphatidylinositol 4,5-bisphosphate 5-phosphatase INP51 => 2 H+ + 1-phosphatidyl-1D-myo-inositol 4-phosphate (1-18:1, 2-18:1) + phosphate in the cell envelope. PI 4,5-P2 phosphatase (1-18:1, 2-18:1), cell envelope (iso1) (EC 3.1.3.-, 3.1.3.36), encoded by INP51 [YIL002C]. PMID 22345606.
- 1-phosphatidyl-1D-myo-inositol 4-phosphate (1-18:1, 2-18:1) [cell envelope] + H2O [cell envelope] + 5.00154 Polyphosphatidylinositol phosphatase INP52 [cytoplasm] => 2 H+ [cell envelope] + 1-phosphatidyl-1D-myo-inositol (1-18:1, 2-18:1) [cell envelope] + phosphate [cell envelope]. PI 4-P phosphatase (1-18:1, 2-18:1), cell envelope (iso1) (EC 3.1.3.-, 3.1.3.36), encoded by INP52 [YNL106C]. PMID 22345606.
- 1-phosphatidyl-1D-myo-inositol 4-phosphate (1-18:1, 2-18:1) [cell envelope] + H2O [cell envelope] + 3.809 Polyphosphatidylinositol phosphatase INP53 [cytoplasm] => 2 H+ [cell envelope] + 1-phosphatidyl-1D-myo-inositol (1-18:1, 2-18:1) [cell envelope] + phosphate [cell envelope]. PI 4-P phosphatase (1-18:1, 2-18:1), cell envelope (iso2) (EC 3.1.3.-, 3.1.3.36), encoded by INP53 [YOR109W]. PMID 22345606.
- 1-phosphatidyl-1D-myo-inositol 4,5-bisphosphate (1-18:1, 2-18:1) [cell envelope] + H2O [cell envelope] + 5.00154 Polyphosphatidylinositol phosphatase INP52 [cytoplasm] => 2 H+ [cell envelope] + 1-phosphatidyl-1D-myo-inositol 4-phosphate (1-18:1, 2-18:1) [cell envelope] + phosphate [cell envelope]. PI 4,5-P2 phosphatase (1-18:1, 2-18:1), cell envelope (iso2) (EC 3.1.3.-, 3.1.3.36), encoded by INP52 [YNL106C]. PMID 22345606.
- 1-phosphatidyl-1D-myo-inositol 4,5-bisphosphate (1-18:1, 2-18:1) [cell envelope] + H2O [cell envelope] + 3.809 Polyphosphatidylinositol phosphatase INP53 [cytoplasm] => 2 H+ [cell envelope] + 1-phosphatidyl-1D-myo-inositol 4-phosphate (1-18:1, 2-18:1) [cell envelope] + phosphate [cell envelope]. PI 4,5-P2 phosphatase (1-18:1, 2-18:1), cell envelope (iso3) (EC 3.1.3.-, 3.1.3.36), encoded by INP53 [YOR109W]. PMID 22345606.
- H2O [cell envelope] + 1-phosphatidyl-1D-myo-inositol 3-phosphate (1-18:1, 2-18:1) [cell envelope] + 3.809 Polyphosphatidylinositol phosphatase INP53 [cytoplasm] => 2 H+ [cell envelope] + 1-phosphatidyl-1D-myo-inositol (1-18:1, 2-18:1) [cell envelope] + phosphate [cell envelope]. PI 3-P phosphatase (1-18:1, 2-18:1), cell envelope (iso2) (EC 3.1.3.-, 3.1.3.36), encoded by INP53 [YOR109W]. PMID 22345606.